Riboflavin metabolism in Sulfurospirillum cavolei
Subsystem of KBase model GCF_001548055.1, a genome-scale metabolic model of Sulfurospirillum cavolei. It holds 9 reactions and 7 genes.
The model file names no subsystems; reactions are grouped by the subsystem or pathway that their identifiers have in BiGG, VMH, KEGG or MetaCyc, so a group may be only a fragment of its pathway.

1. D-ribulose 5-phosphate formate-lyase (L-3,4-dihydroxybutan-2-one 4-phosphate-forming), EC 4.1.99.12
   D-Ribulose5-phosphate → Formate + H+ + 3-4-dihydroxy-2-butanone4-phosphate  (cytosol)
   Genes: UCH003_RS06630 and UCH003_RS11495 and UCH003_RS12245

2. 5-amino-6-(D-ribitylamino)uracil butanedionetransferase, EC 2.5.1.78
   4--1-D-Ribitylamino-5-aminouracil + 3-4-dihydroxy-2-butanone4-phosphate ⇌ 2 H2O + Phosphate + H+ + 6-7-Dimethyl-8--1-D-ribityllumazine  (cytosol)
   Genes: UCH003_RS03320

3. 6,7-Dimethyl-8-(1-D-ribityl)lumazine:6,7-dimethyl-8-(1-D-ribityl)lumazine 2,3-butanediyltransferase, EC 2.5.1.9
   H+ + 2 6-7-Dimethyl-8--1-D-ribityllumazine → Riboflavin + 4--1-D-Ribitylamino-5-aminouracil  (cytosol)
   Genes: UCH003_RS03010

4. ATP:riboflavin 5'-phosphotransferase, EC 2.7.1.26
   ATP + Riboflavin ⇌ ADP + FMN + H+  (cytosol)
   Genes: UCH003_RS05475

5. ATP:FMN adenylyltransferase, EC 2.7.7.2
   ATP + FMN → PPi + FAD  (cytosol)
   Genes: UCH003_RS05475

6. GTP 7,8-8,9-dihydrolase (diphosphate-forming), EC 3.5.4.25
   3 H2O + GTP → PPi + Formate + 3 H+ + 2,5-Diamino-6-(5'-phosphoribosylamino)-4-pyrimidineone  (cytosol)
   Genes: UCH003_RS06630 and UCH003_RS11495

7. 2,5-Diamino-6-hydroxy-4-(5-phosphoribosylamino)-pyrimidine 2-aminohydrolase, EC 3.5.4.26
   H2O + H+ + 2,5-Diamino-6-(5'-phosphoribosylamino)-4-pyrimidineone → NH3 + 5-Amino-6--5-phosphoribosylaminouracil  (cytosol)
   Genes: UCH003_RS12470

8. 5-amino-6-(5-phosphoribitylamino)uracil:NADP+ 1'-oxidoreductase, EC 1.1.1.193
   NADP + 5-Amino-6--5-phosphoribitylaminouracil ⇌ NADPH + H+ + 5-Amino-6--5-phosphoribosylaminouracil  (cytosol)
   Genes: UCH003_RS12470

9. pyrimidine phosphatase, EC 3.1.3.-, 3.1.3.104
   H2O + 5-Amino-6--5-phosphoribitylaminouracil → Phosphate + 4--1-D-Ribitylamino-5-aminouracil  (cytosol)